AGORA2 Klebsiella pneumoniae subsp pneumoniae KPNIH10: Phenylalanine metabolism
Organism: Klebsiella pneumoniae subsp pneumoniae KPNIH10
29 reactions and 58 genes.
Reactions are grouped by the subsystem they have in other AGORA2 strains.

- 3-hydroxycinnamic acid + H+ + NADH + O2 => 2,3-dihydroxicinnamic acid + H2O + NAD+ in the cytoplasm. 3-hydroxycinnamate hydroxylase (EC 1.14.13.-), encoded by KPNIH10_RS15815. MetaNetX MNXR156.
- 2,3-dihydroxicinnamic acid + O2 => H+ + 2-hydroxy-6-ketononatrienedioate in the cytoplasm. 2,3-dihydroxycinnamate 1,2-dioxygenase (EC 1.13.11.16), encoded by KPNIH10_RS15810. MetaNetX MNXR1547.
- H2O + 2-hydroxy-6-ketononatrienedioate => Fumarate + H+ + 2-Oxopent-4-enoate in the cytoplasm. 2-hydroxy-6-ketononotrienedioate hydrolase (EC 3.7.1.14), encoded by KPNIH10_RS15805 or KPNIH10_RS21905. MetaNetX MNXR79300.
- H2O + 2-Oxopent-4-enoate => 4-Hydroxy-2-oxopentanoate in the cytoplasm. 2-oxopent-4-enoate hydratase (EC 4.2.1.80), encoded by KPNIH10_RS15800 or WP_002908598.1. MetaNetX MNXR69594.
- 4-Hydroxy-2-oxopentanoate => Acetaldehyde + Pyruvate in the cytoplasm. 4-hydroxy-2-oxopentanoate aldolase (EC 4.1.3.39), encoded by KPNIH10_RS15790 or WP_004151836.1 or WP_004151836.1 or KPNIH10_RS15790. MetaNetX MNXR2997.
- 3-(3-hydroxy-phenyl)propionate + H+ + NADH + O2 => 3-(2,3-Dihydroxyphenyl)propanoate + H2O + NAD+ in the cytoplasm. 3-(3-hydroxy-phenyl)propionate hydroxylase (EC 1.14.13.-), encoded by KPNIH10_RS15815. MetaNetX MNXR162.
- 3-(2,3-Dihydroxyphenyl)propanoate + O2 => H+ + 2-Hydroxy-6-oxonona-2,4-diene-1,9-dioate in the cytoplasm. 2,3-dihydroxypheylpropionate 1,2-dioxygenase (EC 1.13.11.16), encoded by KPNIH10_RS15810. MetaNetX MNXR75896.
- H2O + 2-Hydroxy-6-oxonona-2,4-diene-1,9-dioate => H+ + 2-Oxopent-4-enoate + Succinate in the cytoplasm. 2-hydroxy-6-ketonona-2,4-dienedioic acid hydrolase (EC 3.7.1.-), encoded by KPNIH10_RS15805 or KPNIH10_RS21905. MetaNetX MNXR71753.
- L-Arogenate + H+ => CO2 + H2O + L-phenylalanine in the cytoplasm. L-Arogenate hydro-lyase (EC 4.2.1.51), encoded by 1094170.3.1657_14.peg. MetaNetX MNXR8552.
- 2-Oxoglutarate + L-phenylalanine <=> L-glutamate + keto-phenylpyruvate in the cytoplasm. Phenylalanine Transaminase (EC 2.6.1.1, 2.6.1.42, 2.6.1.5, 2.6.1.57, 2.6.1.58, 2.6.1.9), encoded by 1094170.3.1188_21.peg or 1094170.3.1633_21.peg or 1094170.3.2271_21.peg or 1094170.3.2272_21.peg or 1094170.3.2557_16.peg or 1094170.3.2561_21.peg or 1094170.3.3094_21.peg or 1094170.3.3401_16.peg or 1094170.3.442_21.peg or 1094170.3.460_21.peg or 1094170.3.5277_20.peg or 1094170.3.691_21.peg. Rhea 25155; KEGG R00694; MetaNetX MNXR102631.
- L-Arogenate + 2-Oxoglutarate <=> L-glutamate + Prephenate in the cytoplasm. L-arogenate aminotransferase, encoded by KPNIH10_RS23830 or WP_004174227.1.
- L-Arogenate + Oxaloacetate <=> L-aspartate + Prephenate in the cytoplasm. L-arogenate:2-oxoglutarate aminotransferase (EC 2.6.1.57), encoded by 1094170.3.1188_21.peg or 1094170.3.1633_21.peg or 1094170.3.2271_21.peg or 1094170.3.2272_21.peg or 1094170.3.2557_16.peg or 1094170.3.2561_21.peg or 1094170.3.3094_21.peg or 1094170.3.3401_16.peg or 1094170.3.442_21.peg or 1094170.3.460_21.peg or 1094170.3.5277_20.peg or 1094170.3.691_21.peg. MetaNetX MNXR8691.
- H+ + Prephenate => CO2 + H2O + keto-phenylpyruvate in the cytoplasm. prephenate dehydratase (EC 4.2.1.51), encoded by 1094170.3.1657_14.peg or 1094170.3.4576_10_13.peg. MetaNetX MNXR4404.
- O2 + keto-phenylpyruvate => 2-Hydroxyphenylacetate + CO2 in the cytoplasm. Phenylpyruvate:Oxygen Oxidoreductase (Hydroxylating, Decarboxylating) (EC 1.13.11.27), encoded by KPNIH10_RS15855 or WP_004151843.1 or WP_004151843.1 or KPNIH10_RS15855. Rhea 31110; KEGG R01372; MetaNetX MNXR103126.
- H+ + L-phenylalanine => CO2 + 2-phenylethanamine in the cytoplasm. L-Phenylalanine Carboxy-Lyase (EC 4.1.1.28, 4.1.1.53), encoded by KPNIH10_RS00510 or WP_004151857.1. Rhea 19720; KEGG R00699; MetaNetX MNXR102650.
- L-phenylalanine <=> trans-Cinnamate + Ammonium in the cytoplasm. L-Phenylalanine ammonia-lyase, encoded by WP_002895420.1 or KPNIH10_RS08450.
- D-Erythrose 4-phosphate + H2O + Phosphoenolpyruvate => 2-Dehydro-3-deoxy-D-arabino-heptonate 7-phosphate + phosphate in the cytoplasm. 3-deoxy-D-arabino-heptulosonate 7-phosphate synthetase (EC 4.1.2.15), encoded by (KPNIH10_RS16050 or KPNIH10_RS20435 or KPNIH10_RS08295) and unknown genes. MetaNetX MNXR1486.
- 2-Dehydro-3-deoxy-D-arabino-heptonate 7-phosphate => 3-Dehydroquinate + phosphate in the cytoplasm. 3-dehydroquinate synthase (EC 4.2.3.4), encoded by KPNIH10_RS25240 or WP_002920264.1. MetaNetX MNXR1594.
- 3-Dehydroquinate => 3-Dehydroshikimate + H2O in the cytoplasm. 3-dehydroquinate dehydratase, irreversible (EC 4.2.1.10), encoded by KPNIH10_RS04200 or KPNIH10_RS24635 or WP_002918732.1. MetaNetX MNXR55233.
- 3-Dehydroshikimate + H+ + NADPH <=> NADP+ + Shikimate in the cytoplasm. shikimate dehydrogenase (EC 1.1.1.25), encoded by KPNIH10_RS05910 or KPNIH10_RS24840 or KPNIH10_RS15845 or KPNIH10_RS04210 or WP_002884583.1 or WP_002891619.1 or WP_002908801.1 or KPNIH10_RS01320 or WP_002919126.1 or WP_002888460.1. MetaNetX MNXR55917.
- ATP + Shikimate => ADP + H+ + Shikimate 5-phosphate in the cytoplasm. shikimate kinase (EC 2.7.1.71), encoded by 1094170.3.2034_1.peg or 1094170.3.554_3.peg. MetaNetX MNXR4842.
- Phosphoenolpyruvate + Shikimate 5-phosphate <=> 5-O-(1-Carboxyvinyl)-3-phosphoshikimate + phosphate in the cytoplasm. 3-phosphoshikimate 1-carboxyvinyltransferase (EC 2.5.1.19), encoded by 1094170.3.1207_6.peg. MetaNetX MNXR4464.
- 5-O-(1-Carboxyvinyl)-3-phosphoshikimate => chorismate + phosphate in the cytoplasm. chorismate synthase (EC 4.2.3.5), encoded by 1094170.3.114_9.peg. MetaNetX MNXR1160.
- chorismate => Prephenate in the cytoplasm. chorismate mutase (EC 5.4.99.5), encoded by 1094170.3.4574_10_23.peg or 1094170.3.4576_10_13.peg. MetaNetX MNXR1159.
- NAD+ + Quinate <=> 3-Dehydroquinate + H+ + NADH in the cytoplasm. Quinate:NAD+ 5-oxidoreductase, encoded by WP_002907558.1.
- H+ + Melilotate + NADH + O2 => 3-(2,3-Dihydroxyphenyl)propanoate + H2O + NAD+ in the cytoplasm. Melilotate 3-monooxygenase (EC 1.14.13.4), encoded by KPNIH10_RS15815. MetaNetX MNXR7422.
- Pyrroloquinoline-quinone + Quinate => 3-Dehydroquinate + Reduced pyrroloquinoline-quinone in the cytoplasm. Quinate:pyrroloquinoline-quinone 5-oxidoreductase (EC 1.1.99.25), encoded by KPNIH10_RS14940. MetaNetX MNXR84091.
- H2O + NAD+ + phenylacetaldehyde => 2 H+ + NADH + phenylacetate in the cytoplasm. Phenylacetaldehyde:NAD+ Oxidoreductase Phenylalanine Metabolism Styrene Degradation (EC 1.2.1.5), encoded by WP_004151587.1 or KPNIH10_RS12260. MetaNetX MNXR652.
- ATP + CoA + phenylacetate => AMP + phenylacetyl-CoA(4-) + Diphosphate in the cytoplasm. Phenylacetate Coenzyme A Ligase (EC 6.2.1.30), encoded by KPNIH10_RS12335. Rhea 20959; KEGG R02539; MetaNetX MNXR102315.